Phenylpropanoid biosynthesis in Zea mays (part 6 of 12)
Subsystem of v1 (niazchebuet/mazie_CH), a genome-scale metabolic model of Zea mays. It holds 126 reactions and 106 genes.
The model file names no subsystems; reactions are grouped by the subsystem or pathway that their identifiers have in BiGG, VMH, KEGG or MetaCyc, so a group may be only a fragment of its pathway.

reaction | equation | compartment | EC | gene rule | PMID
R02952[c]: phenylacrylic acid decarboxylase | 4-Coumarate -> CO2 + 4-Hydroxystyrene |  Bundle sheath cytosol | - | GRMZM2G042269 | -
R02952[p]: phenylacrylic acid decarboxylase | 4-Coumarate -> CO2 + 4-Hydroxystyrene |  Bundle sheath plastid | - | GRMZM2G042269 | -
R02952[x]: phenylacrylic acid decarboxylase | 4-Coumarate -> CO2 + 4-Hydroxystyrene |  Bundle Sheath Peroxisome | - | GRMZM2G042269 | -
R03366[x]: S-Adenosyl-L-methionine 3,4-dihydroxy-trans-cinnamate 3-O-methyltransferase | Caffeate + S-Adenosyl-L-Methionine -> Ferulate + Adenosyl-Homo-Cys |  Bundle Sheath Peroxisome | - | AC196475.3_FG or LOC103640406 or bm3 | -
R02194[x]: Ferulate CoA ligase (AMP-forming) | ATP + CoA + Ferulate -> AMP + Diphosphate + Feruloyl-CoA |  Bundle Sheath Peroxisome | - | LOC100274307 or LOC100283944 or LOC100382272 or LOC103653944 or LOC100191850 or LOC542166 or GRMZM2G174732 or LOC100191997 | -
R06584[x]: rxn04438 | Feruloyl-CoA -> 5-Hydroxy-Feruloyl-CoA |  Bundle Sheath Peroxisome | - | - | -
R06578[x]: S-adenosyl-L-methionine caffeoyl-CoA 3-O-methyltransferase | S-Adenosyl-L-Methionine + 5-Hydroxy-Feruloyl-CoA -> Sinapoyl-CoA + Adenosyl-Homo-Cys |  Bundle Sheath Peroxisome | - | NP_001131288 | -
R06583[x]: 4-coumarate CoA ligase (AMP-forming) | ATP + CoA + 5-Hydroxy-Ferulic-Acid <-> AMP + Diphosphate + 5-Hydroxy-Feruloyl-CoA |  Bundle Sheath Peroxisome | - | LOC100191997 or LOC100382272 or LOC100191850 or LOC103653944 or LOC100272376 or LOC100383549 or LOC542166 or GRMZM2G174732 or LOC100283944 or LOC100283944 or LOC100274307 or LOC103637741 | -
R03366[d]: S-Adenosyl-L-methionine 3,4-dihydroxy-trans-cinnamate 3-O-methyltransferase | S-Adenosyl-L-Methionine + Caffeate -> Ferulate + Adenosyl-Homo-Cys |  Mesophyll cytosol | - | AC196475.3_FG or LOC103640406 or bm3 | -
R07440[d]: rxn02554 | Ferulate + Oxygen + H+ + NADPH -> H2O + NADP + 5-Hydroxy-Ferulic-Acid |  Mesophyll cytosol | - | LOC100274274 or LOC100382613 or LOC100274274 or LOC100191562 or LOC100274274 or GRMZM2G454425 or LOC100274274 or AC210173.4_FG005 or LOC100382613 or LOC100191562 or LOC100382613 or GRMZM2G454425 or LOC100382613 or AC210173.4_FG005 or LOC100191562 or GRMZM2G454425 or LOC100191562 or AC210173.4_FG005 or GRMZM2G454425 or AC210173.4_FG005 | -
R02379[d]: S-Adenosyl-L-methionine 3,4-dihydroxy-trans-cinnamate 3-O-methyltransferase | S-Adenosyl-L-Methionine + 5-Hydroxy-Ferulic-Acid -> Adenosyl-Homo-Cys + Sinapate |  Mesophyll cytosol | - | LOC103640406 or bm3 | -
R03367[x]: rxn02415 | Caffeate -> CO2 + 3,4-Dihydroxystyrene |  Bundle Sheath Peroxisome | - | GRMZM2G042269 | -
R03919[m]: Donor hydrogen-peroxide oxidoreductase | Sinapyl Alcohol -> Syringyl Lignin |  Bundle sheath mitochondria | - | LOC100283382 or LOC100280824 or LOC100283382 or LOC100125639 or LOC100283382 or LOC100284887 or LOC100283382 or LOC103633187 or LOC100283382 or LOC103639570 or LOC100283382 or LOC100282124 or LOC100283382 or LOC100191217 or LOC100283382 or LOC100192761 or LOC100283382 or LOC103647239 or LOC100283382 or GRMZM2G115209 or LOC100283382 or AC205413.4_FG001 or LOC100283382 or AC230013.2_FG002 or LOC100283382 or LOC103635254 or LOC100283382 or LOC100192603 or LOC100283382 or LOC100279575 or LOC100283382 or LOC103638909 or LOC100283382 or LOC107548102 or LOC100283382 or LOC100191905 or LOC100283382 or LOC103635713 or LOC100283382 or LOC100282284 or LOC100283382 or LOC100382459 or LOC100283382 or LOC103633271 or LOC100283382 or LOC100273221 or LOC100283382 or LOC100285899 or LOC100283382 or LOC100281950 or LOC100283382 or LOC103628960 or LOC100283382 or AC197758.3_FG004 or LOC100283382 or AC211164.5_FG004 or LOC100283382 or LOC100216632 or LOC100283382 or LOC100272764 or LOC100283382 or LOC100384634 or LOC100283382 or LOC103642084 or LOC100283382 or LOC100280551 or LOC100280824 or LOC100125639 or LOC100280824 or LOC100284887 or LOC100280824 or LOC103633187 or LOC100280824 or LOC103639570 or LOC100280824 or LOC100282124 or LOC100280824 or LOC100191217 or LOC100280824 or LOC100192761 or LOC100280824 or LOC103647239 or LOC100280824 or GRMZM2G115209 or LOC100280824 or AC205413.4_FG001 or LOC100280824 or AC230013.2_FG002 or LOC100280824 or LOC103635254 or LOC100280824 or LOC100192603 or LOC100280824 or LOC100279575 or LOC100280824 or LOC103638909 or LOC100280824 or LOC107548102 or LOC100280824 or LOC100191905 or LOC100280824 or LOC103635713 or LOC100280824 or LOC100282284 or LOC100280824 or LOC100382459 or LOC100280824 or LOC103633271 or LOC100280824 or LOC100273221 or LOC100280824 or LOC100285899 or LOC100280824 or LOC100281950 or LOC100280824 or LOC103628960 or LOC100280824 or AC197758.3_FG004 or LOC100280824 or AC211164.5_FG004 or LOC100280824 or LOC100216632 or LOC100280824 or LOC100272764 or LOC100280824 or LOC100384634 or LOC100280824 or LOC103642084 or LOC100280824 or LOC100280551 or LOC100125639 or LOC100284887 or LOC100125639 or LOC103633187 or LOC100125639 or LOC103639570 or LOC100125639 or LOC100282124 or LOC100125639 or LOC100191217 or LOC100125639 or LOC100192761 or LOC100125639 or LOC103647239 or LOC100125639 or GRMZM2G115209 or LOC100125639 or AC205413.4_FG001 or LOC100125639 or AC230013.2_FG002 or LOC100125639 or LOC103635254 or LOC100125639 or LOC100192603 or LOC100125639 or LOC100279575 or LOC100125639 or LOC103638909 or LOC100125639 or LOC107548102 or LOC100125639 or LOC100191905 or LOC100125639 or LOC103635713 or LOC100125639 or LOC100282284 or LOC100125639 or LOC100382459 or LOC100125639 or LOC103633271 or LOC100125639 or LOC100273221 or LOC100125639 or LOC100285899 or LOC100125639 or LOC100281950 or LOC100125639 or LOC103628960 or LOC100125639 or AC197758.3_FG004 or LOC100125639 or AC211164.5_FG004 or LOC100125639 or LOC100216632 or LOC100125639 or LOC100272764 or LOC100125639 or LOC100384634 or LOC100125639 or LOC103642084 or LOC100125639 or LOC100280551 or LOC100284887 or LOC103633187 or LOC100284887 or LOC103639570 or LOC100284887 or LOC100282124 or LOC100284887 or LOC100191217 or LOC100284887 or LOC100192761 or LOC100284887 or LOC103647239 or LOC100284887 or GRMZM2G115209 or LOC100284887 or AC205413.4_FG001 or LOC100284887 or AC230013.2_FG002 or LOC100284887 or LOC103635254 or LOC100284887 or LOC100192603 or LOC100284887 or LOC100279575 or LOC100284887 or LOC103638909 or LOC100284887 or LOC107548102 or LOC100284887 or LOC100191905 or LOC100284887 or LOC103635713 or LOC100284887 or LOC100282284 or LOC100284887 or LOC100382459 or LOC100284887 or LOC103633271 or LOC100284887 or LOC100273221 or LOC100284887 or LOC100285899 or LOC100284887 or LOC100281950 or LOC100284887 or LOC103628960 or LOC100284887 or AC197758.3_FG004 or LOC100284887 or AC211164.5_FG004 or LOC100284887 or LOC100216632 or LOC100284887 or LOC100272764 or LOC100284887 or LOC100384634 or LOC100284887 or LOC103642084 or LOC100284887 or LOC100280551 or LOC103633187 or LOC103639570 or LOC103633187 or LOC100282124 or LOC103633187 or LOC100191217 or LOC103633187 or LOC100192761 or LOC103633187 or LOC103647239 or LOC103633187 or GRMZM2G115209 or LOC103633187 or AC205413.4_FG001 or LOC103633187 or AC230013.2_FG002 or LOC103633187 or LOC103635254 or LOC103633187 or LOC100192603 or LOC103633187 or LOC100279575 or LOC103633187 or LOC103638909 or LOC103633187 or LOC107548102 or LOC103633187 or LOC100191905 or LOC103633187 or LOC103635713 or LOC103633187 or LOC100282284 or LOC103633187 or LOC100382459 or LOC103633187 or LOC103633271 or LOC103633187 or LOC100273221 or LOC103633187 or LOC100285899 or LOC103633187 or LOC100281950 or LOC103633187 or LOC103628960 or LOC103633187 or AC197758.3_FG004 or LOC103633187 or AC211164.5_FG004 or LOC103633187 or LOC100216632 or LOC103633187 or LOC100272764 or LOC103633187 or LOC100384634 or LOC103633187 or LOC103642084 or LOC103633187 or LOC100280551 or LOC103639570 or LOC100282124 or LOC103639570 or LOC100191217 or LOC103639570 or LOC100192761 or LOC103639570 or LOC103647239 or LOC103639570 or GRMZM2G115209 or LOC103639570 or AC205413.4_FG001 or LOC103639570 or AC230013.2_FG002 or LOC103639570 or LOC103635254 or LOC103639570 or LOC100192603 or LOC103639570 or LOC100279575 or LOC103639570 or LOC103638909 or LOC103639570 or LOC107548102 or LOC103639570 or LOC100191905 or LOC103639570 or LOC103635713 or LOC103639570 or LOC100282284 or LOC103639570 or LOC100382459 or LOC103639570 or LOC103633271 or LOC103639570 or LOC100273221 or LOC103639570 or LOC100285899 or LOC103639570 or LOC100281950 or LOC103639570 or LOC103628960 or LOC103639570 or AC197758.3_FG004 or LOC103639570 or AC211164.5_FG004 or LOC103639570 or LOC100216632 or LOC103639570 or LOC100272764 or LOC103639570 or LOC100384634 or LOC103639570 or LOC103642084 or LOC103639570 or LOC100280551 or LOC100282124 or LOC100191217 or LOC100282124 or LOC100192761 or LOC100282124 or LOC103647239 or LOC100282124 or GRMZM2G115209 or LOC100282124 or AC205413.4_FG001 or LOC100282124 or AC230013.2_FG002 or LOC100282124 or LOC103635254 or LOC100282124 or LOC100192603 or LOC100282124 or LOC100279575 or LOC100282124 or LOC103638909 or LOC100282124 or LOC107548102 or LOC100282124 or LOC100191905 or LOC100282124 or LOC103635713 or LOC100282124 or LOC100282284 or LOC100282124 or LOC100382459 or LOC100282124 or LOC103633271 or LOC100282124 or LOC100273221 or LOC100282124 or LOC100285899 or LOC100282124 or LOC100281950 or LOC100282124 or LOC103628960 or LOC100282124 or AC197758.3_FG004 or LOC100282124 or AC211164.5_FG004 or LOC100282124 or LOC100216632 or LOC100282124 or LOC100272764 or LOC100282124 or LOC100384634 or LOC100282124 or LOC103642084 or LOC100282124 or LOC100280551 or LOC100191217 or LOC100192761 or LOC100191217 or LOC103647239 or LOC100191217 or GRMZM2G115209 or LOC100191217 or AC205413.4_FG001 or LOC100191217 or AC230013.2_FG002 or LOC100191217 or LOC103635254 or LOC100191217 or LOC100192603 or LOC100191217 or LOC100279575 or LOC100191217 or LOC103638909 or LOC100191217 or LOC107548102 or LOC100191217 or LOC100191905 or LOC100191217 or LOC103635713 or LOC100191217 or LOC100282284 or LOC100191217 or LOC100382459 or LOC100191217 or LOC103633271 or LOC100191217 or LOC100273221 or LOC100191217 or LOC100285899 or LOC100191217 or LOC100281950 or LOC100191217 or LOC103628960 or LOC100191217 or AC197758.3_FG004 or LOC100191217 or AC211164.5_FG004 or LOC100191217 or LOC100216632 or LOC100191217 or LOC100272764 or LOC100191217 or LOC100384634 or LOC100191217 or LOC103642084 or LOC100191217 or LOC100280551 or LOC100192761 or LOC103647239 or LOC100192761 or GRMZM2G115209 or LOC100192761 or AC205413.4_FG001 or LOC100192761 or AC230013.2_FG002 or LOC100192761 or LOC103635254 or LOC100192761 or LOC100192603 or LOC100192761 or LOC100279575 or LOC100192761 or LOC103638909 or LOC100192761 or LOC107548102 or LOC100192761 or LOC100191905 or LOC100192761 or LOC103635713 or LOC100192761 or LOC100282284 or LOC100192761 or LOC100382459 or LOC100192761 or LOC103633271 or LOC100192761 or LOC100273221 or LOC100192761 or LOC100285899 or LOC100192761 or LOC100281950 or LOC100192761 or LOC103628960 or LOC100192761 or AC197758.3_FG004 or LOC100192761 or AC211164.5_FG004 or LOC100192761 or LOC100216632 or LOC100192761 or LOC100272764 or LOC100192761 or LOC100384634 or LOC100192761 or LOC103642084 or LOC100192761 or LOC100280551 or LOC103647239 or GRMZM2G115209 or LOC103647239 or AC205413.4_FG001 or LOC103647239 or AC230013.2_FG002 or LOC103647239 or LOC103635254 or LOC103647239 or LOC100192603 or LOC103647239 or LOC100279575 or LOC103647239 or LOC103638909 or LOC103647239 or LOC107548102 or LOC103647239 or LOC100191905 or LOC103647239 or LOC103635713 or LOC103647239 or LOC100282284 or LOC103647239 or LOC100382459 or LOC103647239 or LOC103633271 or LOC103647239 or LOC100273221 or LOC103647239 or LOC100285899 or LOC103647239 or LOC100281950 or LOC103647239 or LOC103628960 or LOC103647239 or AC197758.3_FG004 or LOC103647239 or AC211164.5_FG004 or LOC103647239 or LOC100216632 or LOC103647239 or LOC100272764 or LOC103647239 or LOC100384634 or LOC103647239 or LOC103642084 or LOC103647239 or LOC100280551 or GRMZM2G115209 or AC205413.4_FG001 or GRMZM2G115209 or AC230013.2_FG002 or GRMZM2G115209 or LOC103635254 or GRMZM2G115209 or LOC100192603 or GRMZM2G115209 or LOC100279575 or GRMZM2G115209 or LOC103638909 or GRMZM2G115209 or LOC107548102 or GRMZM2G115209 or LOC100191905 or GRMZM2G115209 or LOC103635713 or GRMZM2G115209 or LOC100282284 or GRMZM2G115209 or LOC100382459 or GRMZM2G115209 or LOC103633271 or GRMZM2G115209 or LOC100273221 or GRMZM2G115209 or LOC100285899 or GRMZM2G115209 or LOC100281950 or GRMZM2G115209 or LOC103628960 or GRMZM2G115209 or AC197758.3_FG004 or GRMZM2G115209 or AC211164.5_FG004 or GRMZM2G115209 or LOC100216632 or GRMZM2G115209 or LOC100272764 or GRMZM2G115209 or LOC100384634 or GRMZM2G115209 or LOC103642084 or GRMZM2G115209 or LOC100280551 or AC205413.4_FG001 or AC230013.2_FG002 or AC205413.4_FG001 or LOC103635254 or AC205413.4_FG001 or LOC100192603 or AC205413.4_FG001 or LOC100279575 or AC205413.4_FG001 or LOC103638909 or AC205413.4_FG001 or LOC107548102 or AC205413.4_FG001 or LOC100191905 or AC205413.4_FG001 or LOC103635713 or AC205413.4_FG001 or LOC100282284 or AC205413.4_FG001 or LOC100382459 or AC205413.4_FG001 or LOC103633271 or AC205413.4_FG001 or LOC100273221 or AC205413.4_FG001 or LOC100285899 or AC205413.4_FG001 or LOC100281950 or AC205413.4_FG001 or LOC103628960 or AC205413.4_FG001 or AC197758.3_FG004 or AC205413.4_FG001 or AC211164.5_FG004 or AC205413.4_FG001 or LOC100216632 or AC205413.4_FG001 or LOC100272764 or AC205413.4_FG001 or LOC100384634 or AC205413.4_FG001 or LOC103642084 or AC205413.4_FG001 or LOC100280551 or AC230013.2_FG002 or LOC103635254 or AC230013.2_FG002 or LOC100192603 or AC230013.2_FG002 or LOC100279575 or AC230013.2_FG002 or LOC103638909 or AC230013.2_FG002 or LOC107548102 or AC230013.2_FG002 or LOC100191905 or AC230013.2_FG002 or LOC103635713 or AC230013.2_FG002 or LOC100282284 or AC230013.2_FG002 or LOC100382459 or AC230013.2_FG002 or LOC103633271 or AC230013.2_FG002 or LOC100273221 or AC230013.2_FG002 or LOC100285899 or AC230013.2_FG002 or LOC100281950 or AC230013.2_FG002 or LOC103628960 or AC230013.2_FG002 or AC197758.3_FG004 or AC230013.2_FG002 or AC211164.5_FG004 or AC230013.2_FG002 or LOC100216632 or AC230013.2_FG002 or LOC100272764 or AC230013.2_FG002 or LOC100384634 or AC230013.2_FG002 or LOC103642084 or AC230013.2_FG002 or LOC100280551 or LOC103635254 or LOC100192603 or LOC103635254 or LOC100279575 or LOC103635254 or LOC103638909 or LOC103635254 or LOC107548102 or LOC103635254 or LOC100191905 or LOC103635254 or LOC103635713 or LOC103635254 or LOC100282284 or LOC103635254 or LOC100382459 or LOC103635254 or LOC103633271 or LOC103635254 or LOC100273221 or LOC103635254 or LOC100285899 or LOC103635254 or LOC100281950 or LOC103635254 or LOC103628960 or LOC103635254 or AC197758.3_FG004 or LOC103635254 or AC211164.5_FG004 or LOC103635254 or LOC100216632 or LOC103635254 or LOC100272764 or LOC103635254 or LOC100384634 or LOC103635254 or LOC103642084 or LOC103635254 or LOC100280551 or LOC100192603 or LOC100279575 or LOC100192603 or LOC103638909 or LOC100192603 or LOC107548102 or LOC100192603 or LOC100191905 or LOC100192603 or LOC103635713 or LOC100192603 or LOC100282284 or LOC100192603 or LOC100382459 or LOC100192603 or LOC103633271 or LOC100192603 or LOC100273221 or LOC100192603 or LOC100285899 or LOC100192603 or LOC100281950 or LOC100192603 or LOC103628960 or LOC100192603 or AC197758.3_FG004 or LOC100192603 or AC211164.5_FG004 or LOC100192603 or LOC100216632 or LOC100192603 or LOC100272764 or LOC100192603 or LOC100384634 or LOC100192603 or LOC103642084 or LOC100192603 or LOC100280551 or LOC100279575 or LOC103638909 or LOC100279575 or LOC107548102 or LOC100279575 or LOC100191905 or LOC100279575 or LOC103635713 or LOC100279575 or LOC100282284 or LOC100279575 or LOC100382459 or LOC100279575 or LOC103633271 or LOC100279575 or LOC100273221 or LOC100279575 or LOC100285899 or LOC100279575 or LOC100281950 or LOC100279575 or LOC103628960 or LOC100279575 or AC197758.3_FG004 or LOC100279575 or AC211164.5_FG004 or LOC100279575 or LOC100216632 or LOC100279575 or LOC100272764 or LOC100279575 or LOC100384634 or LOC100279575 or LOC103642084 or LOC100279575 or LOC100280551 or LOC103638909 or LOC107548102 or LOC103638909 or LOC100191905 or LOC103638909 or LOC103635713 or LOC103638909 or LOC100282284 or LOC103638909 or LOC100382459 or LOC103638909 or LOC103633271 or LOC103638909 or LOC100273221 or LOC103638909 or LOC100285899 or LOC103638909 or LOC100281950 or LOC103638909 or LOC103628960 or LOC103638909 or AC197758.3_FG004 or LOC103638909 or AC211164.5_FG004 or LOC103638909 or LOC100216632 or LOC103638909 or LOC100272764 or LOC103638909 or LOC100384634 or LOC103638909 or LOC103642084 or LOC103638909 or LOC100280551 or LOC107548102 or LOC100191905 or LOC107548102 or LOC103635713 or LOC107548102 or LOC100282284 or LOC107548102 or LOC100382459 or LOC107548102 or LOC103633271 or LOC107548102 or LOC100273221 or LOC107548102 or LOC100285899 or LOC107548102 or LOC100281950 or LOC107548102 or LOC103628960 or LOC107548102 or AC197758.3_FG004 or LOC107548102 or AC211164.5_FG004 or LOC107548102 or LOC100216632 or LOC107548102 or LOC100272764 or LOC107548102 or LOC100384634 or LOC107548102 or LOC103642084 or LOC107548102 or LOC100280551 or LOC100191905 or LOC103635713 or LOC100191905 or LOC100282284 or LOC100191905 or LOC100382459 or LOC100191905 or LOC103633271 or LOC100191905 or LOC100273221 or LOC100191905 or LOC100285899 or LOC100191905 or LOC100281950 or LOC100191905 or LOC103628960 or LOC100191905 or AC197758.3_FG004 or LOC100191905 or AC211164.5_FG004 or LOC100191905 or LOC100216632 or LOC100191905 or LOC100272764 or LOC100191905 or LOC100384634 or LOC100191905 or LOC103642084 or LOC100191905 or LOC100280551 or LOC103635713 or LOC100282284 or LOC103635713 or LOC100382459 or LOC103635713 or LOC103633271 or LOC103635713 or LOC100273221 or LOC103635713 or LOC100285899 or LOC103635713 or LOC100281950 or LOC103635713 or LOC103628960 or LOC103635713 or AC197758.3_FG004 or LOC103635713 or AC211164.5_FG004 or LOC103635713 or LOC100216632 or LOC103635713 or LOC100272764 or LOC103635713 or LOC100384634 or LOC103635713 or LOC103642084 or LOC103635713 or LOC100280551 or LOC100282284 or LOC100382459 or LOC100282284 or LOC103633271 or LOC100282284 or LOC100273221 or LOC100282284 or LOC100285899 or LOC100282284 or LOC100281950 or LOC100282284 or LOC103628960 or LOC100282284 or AC197758.3_FG004 or LOC100282284 or AC211164.5_FG004 or LOC100282284 or LOC100216632 or LOC100282284 or LOC100272764 or LOC100282284 or LOC100384634 or LOC100282284 or LOC103642084 or LOC100282284 or LOC100280551 or LOC100382459 or LOC103633271 or LOC100382459 or LOC100273221 or LOC100382459 or LOC100285899 or LOC100382459 or LOC100281950 or LOC100382459 or LOC103628960 or LOC100382459 or AC197758.3_FG004 or LOC100382459 or AC211164.5_FG004 or LOC100382459 or LOC100216632 or LOC100382459 or LOC100272764 or LOC100382459 or LOC100384634 or LOC100382459 or LOC103642084 or LOC100382459 or LOC100280551 or LOC103633271 or LOC100273221 or LOC103633271 or LOC100285899 or LOC103633271 or LOC100281950 or LOC103633271 or LOC103628960 or LOC103633271 or AC197758.3_FG004 or LOC103633271 or AC211164.5_FG004 or LOC103633271 or LOC100216632 or LOC103633271 or LOC100272764 or LOC103633271 or LOC100384634 or LOC103633271 or LOC103642084 or LOC103633271 or LOC100280551 or LOC100273221 or LOC100285899 or LOC100273221 or LOC100281950 or LOC100273221 or LOC103628960 or LOC100273221 or AC197758.3_FG004 or LOC100273221 or AC211164.5_FG004 or LOC100273221 or LOC100216632 or LOC100273221 or LOC100272764 or LOC100273221 or LOC100384634 or LOC100273221 or LOC103642084 or LOC100273221 or LOC100280551 or LOC100285899 or LOC100281950 or LOC100285899 or LOC103628960 or LOC100285899 or AC197758.3_FG004 or LOC100285899 or AC211164.5_FG004 or LOC100285899 or LOC100216632 or LOC100285899 or LOC100272764 or LOC100285899 or LOC100384634 or LOC100285899 or LOC103642084 or LOC100285899 or LOC100280551 or LOC100281950 or LOC103628960 or LOC100281950 or AC197758.3_FG004 or LOC100281950 or AC211164.5_FG004 or LOC100281950 or LOC100216632 or LOC100281950 or LOC100272764 or LOC100281950 or LOC100384634 or LOC100281950 or LOC103642084 or LOC100281950 or LOC100280551 or LOC103628960 or AC197758.3_FG004 or LOC103628960 or AC211164.5_FG004 or LOC103628960 or LOC100216632 or LOC103628960 or LOC100272764 or LOC103628960 or LOC100384634 or LOC103628960 or LOC103642084 or LOC103628960 or LOC100280551 or AC197758.3_FG004 or AC211164.5_FG004 or AC197758.3_FG004 or LOC100216632 or AC197758.3_FG004 or LOC100272764 or AC197758.3_FG004 or LOC100384634 or AC197758.3_FG004 or LOC103642084 or AC197758.3_FG004 or LOC100280551 or AC211164.5_FG004 or LOC100216632 or AC211164.5_FG004 or LOC100272764 or AC211164.5_FG004 or LOC100384634 or AC211164.5_FG004 or LOC103642084 or AC211164.5_FG004 or LOC100280551 or LOC100216632 or LOC100272764 or LOC100216632 or LOC100384634 or LOC100216632 or LOC103642084 or LOC100216632 or LOC100280551 or LOC100272764 or LOC100384634 or LOC100272764 or LOC103642084 or LOC100272764 or LOC100280551 or LOC100384634 or LOC103642084 or LOC100384634 or LOC100280551 or LOC103642084 or LOC100280551 | -